modelKMX_HSA (edkerk/pcSecYeastSpecies): Reactions with no subsystem (part 19 of 112)
Organism: an organism or community that the file does not name
17131 reactions and 738 genes.

- KLMA_10547_OG_M1_M9_misf → KLMA_10547_OG_M1_M9_misf_G1 in the endoplasmic reticulum. KLMA 10547 OG M1 M9 ERAD2B, no gene assigned.
- KLMA_10547_OG_M1_M9_misf_G3 → KLMA_10547_OG_M1_M9_misf_G4 in the endoplasmic reticulum. KLMA 10547 OG M1 M9 GPImisfoldII, no gene assigned.
- KLMA_10547_OG_M1_M9_misf_G4 → KLMA_10547_OG_M1_M9_misf_G5 in the endoplasmic reticulum. KLMA_10547_OG_M1_M9_Survaliancecplx formation of misfoled protein_Yos9p_Hrd3p_Hrd1p_Usa1p_Der1p, no gene assigned.
- KLMA 10547 misfolding → KLMA 10547 subunit in the cytoplasm. KLMA_10547_degradation_misfolding_c, no gene assigned.
- 703 ATP + 703 H2O + KLMA 10547 subunit → 703 H+ + 703 ADP + 703 phosphate + 50 L-glycine + 48 L-serine + 20 L-glutamate + 19 L-glutamine + 21 L-aspartate + 41 L-alanine + 27 L-asparagine + 17 L-arginine + 26 L-threonine + 11 L-cysteine + 12 L-tryptophan + 23 L-methionine + 42 L-leucine + 36 L-valine + 48 L-isoleucine + 22 L-lysine + 22 L-proline + 5 L-histidine + 35 L-phenylalanine + 17 L-tyrosine in the cytoplasm. r_KLMA_10547_subunit_degradation, no gene assigned.
- KLMA_10547_OG_M1_M9_misf → KLMA_10547_OG_M1_M9_misf2 in the endoplasmic reticulum. KLMA 10547 OG M1 M9 cycle accumulation, no gene assigned.
- GDP-alpha-D-mannose[Golgi] + KLMA 10547 OG M1 M8[Golgi] → GDP[Golgi] + KLMA 10547 OG M1 M8 GNG G1[Golgi] in the Golgi. KLMA 10547 OG M1 M8 GLNG Golgi N linked glycosylation I sec Och1p complex, no gene assigned.
- GDP-alpha-D-mannose[Golgi] + KLMA 10547 OG M1 M8 GNG G1[Golgi] → GDP[Golgi] + KLMA 10547 OG M1 M8 GNG G2[Golgi] in the Golgi. KLMA 10547 OG M1 M8 GLNG Golgi N linked glycosylation II sec MPOLI complex, no gene assigned.
- 7.8 GDP-alpha-D-mannose[Golgi] + KLMA 10547 OG M1 M8 GNG G2[Golgi] → 7.8 GDP[Golgi] + KLMA 10547 OG M1 M8 GNG G3[Golgi] in the Golgi. KLMA 10547 OG M1 M8 GLNG Golgi N linked glycosylation III sec MPoLII complex, no gene assigned.
- GDP-alpha-D-mannose[Golgi] + KLMA 10547 OG M1 M8 GNG G3[Golgi] → GDP[Golgi] + KLMA 10547 OG M1 M8 GNG G4[Golgi] in the Golgi. KLMA 10547 OG M1 M8 GLNG Golgi N linked glycosylation II sec Mnn1p Mnn2p Mnn5p complex, no gene assigned.
- 3 GDP-alpha-D-mannose[Golgi] + KLMA 10547 OG M1 M8 GNG G4[Golgi] → 3 GDP[Golgi] + KLMA 10547 OG M1 M8 GNG G4 GOG G1[Golgi] in the Golgi. KLMA 10547 OG M1 M8 GNG G4 GLOG Golgi O linked manosylation I sec Kre2p ktr1p ktr3p complex, no gene assigned.
- 2 GDP-alpha-D-mannose[Golgi] + KLMA 10547 OG M1 M8 GNG G4 GOG G1[Golgi] → 2 GDP[Golgi] + KLMA 10547 OG M1 M8 GNG G4 GOG G2[Golgi] in the Golgi. KLMA 10547 OG M1 M8 GNG G4 GLOG Golgi O linked manosylation II sec Mnn1p complex, no gene assigned.
- KLMA 10547 OG M1 M8 GNG G4 GOG G2[Golgi] → KLMA 10547 OG M1 M8 GNG G4 GOG G2 mature[Golgi] in the Golgi. KLMA_10547_OG_M1_M8_GNG_G4_GOG_G2 Mature, no gene assigned.
- KLMA_10559_OG_M1_M9_misf → KLMA_10559_OG_M1_M9_misf_G1 in the endoplasmic reticulum. KLMA 10559 OG M1 M9 ERAD2B, no gene assigned.
- KLMA_10559_OG_M1_M9_misf_G3 → KLMA_10559_OG_M1_M9_misf_G4 in the endoplasmic reticulum. KLMA 10559 OG M1 M9 GPImisfoldII, no gene assigned.
- KLMA_10559_OG_M1_M9_misf_G4 → KLMA_10559_OG_M1_M9_misf_G5 in the endoplasmic reticulum. KLMA_10559_OG_M1_M9_Survaliancecplx formation of misfoled protein_Yos9p_Hrd3p_Hrd1p_Usa1p_Der1p, no gene assigned.
- KLMA 10559 misfolding → KLMA 10559 subunit in the cytoplasm. KLMA_10559_degradation_misfolding_c, no gene assigned.
- 803 ATP + 803 H2O + KLMA 10559 subunit → 803 H+ + 803 ADP + 803 phosphate + 29 L-glycine + 54 L-serine + 27 L-glutamate + 19 L-glutamine + 52 L-aspartate + 26 L-alanine + 33 L-asparagine + 22 L-arginine + 46 L-threonine + 3 L-cysteine + 14 L-tryptophan + 13 L-methionine + 53 L-leucine + 38 L-valine + 42 L-isoleucine + 37 L-lysine + 41 L-proline + 19 L-histidine + 29 L-phenylalanine + 22 L-tyrosine in the cytoplasm. r_KLMA_10559_subunit_degradation, no gene assigned.
- KLMA_10559_OG_M1_M9_misf → KLMA_10559_OG_M1_M9_misf2 in the endoplasmic reticulum. KLMA 10559 OG M1 M9 cycle accumulation, no gene assigned.
- 5 GDP-alpha-D-mannose[Golgi] + KLMA 10559 OG M1 M8[Golgi] → 5 GDP[Golgi] + KLMA 10559 OG M1 M8 GNG G1[Golgi] in the Golgi. KLMA 10559 OG M1 M8 GLNG Golgi N linked glycosylation I sec Och1p complex, no gene assigned.
- 5 GDP-alpha-D-mannose[Golgi] + KLMA 10559 OG M1 M8 GNG G1[Golgi] → 5 GDP[Golgi] + KLMA 10559 OG M1 M8 GNG G2[Golgi] in the Golgi. KLMA 10559 OG M1 M8 GLNG Golgi N linked glycosylation II sec MPOLI complex, no gene assigned.
- 39 GDP-alpha-D-mannose[Golgi] + KLMA 10559 OG M1 M8 GNG G2[Golgi] → 39 GDP[Golgi] + KLMA 10559 OG M1 M8 GNG G3[Golgi] in the Golgi. KLMA 10559 OG M1 M8 GLNG Golgi N linked glycosylation III sec MPoLII complex, no gene assigned.
- 5 GDP-alpha-D-mannose[Golgi] + KLMA 10559 OG M1 M8 GNG G3[Golgi] → 5 GDP[Golgi] + KLMA 10559 OG M1 M8 GNG G4[Golgi] in the Golgi. KLMA 10559 OG M1 M8 GLNG Golgi N linked glycosylation II sec Mnn1p Mnn2p Mnn5p complex, no gene assigned.
- 9 GDP-alpha-D-mannose[Golgi] + KLMA 10559 OG M1 M8 GNG G4[Golgi] → 9 GDP[Golgi] + KLMA 10559 OG M1 M8 GNG G4 GOG G1[Golgi] in the Golgi. KLMA 10559 OG M1 M8 GNG G4 GLOG Golgi O linked manosylation I sec Kre2p ktr1p ktr3p complex, no gene assigned.
- 6 GDP-alpha-D-mannose[Golgi] + KLMA 10559 OG M1 M8 GNG G4 GOG G1[Golgi] → 6 GDP[Golgi] + KLMA 10559 OG M1 M8 GNG G4 GOG G2[Golgi] in the Golgi. KLMA 10559 OG M1 M8 GNG G4 GLOG Golgi O linked manosylation II sec Mnn1p complex, no gene assigned.
- KLMA 10559 OG M1 M8 GNG G4 GOG G2[Golgi] → KLMA 10559 OG M1 M8 GNG G4 GOG G2 mature[Golgi] in the Golgi. KLMA_10559_OG_M1_M8_GNG_G4_GOG_G2 Mature, no gene assigned.
- KLMA 10564 peptide → KLMA 10564 folding in the mitochondrion. KLMA_10564 folding into m, no gene assigned.
- KLMA 10564 folding → KLMA 10564 misfolding in the mitochondrion. KLMA_10564 Misfolding, no gene assigned.
- KLMA 10564 misfolding → KLMA 10564 subunit in the mitochondrion. KLMA_10564 Misfolding, no gene assigned.
- KLMA_10581_peptide → KLMA_10581_folding in the mitochondrial membrane. KLMA_10581 folding into mm, no gene assigned.
- KLMA_10581_folding → KLMA_10581_misfolding in the mitochondrial membrane. KLMA_10581 Misfolding, no gene assigned.
- KLMA_10581_misfolding → KLMA_10581_subunit in the mitochondrial membrane. KLMA_10581 Misfolding, no gene assigned.
- KLMA_10598_misf → KLMA_10598_misf_G1 in the endoplasmic reticulum. KLMA_10598_ERAD2B, no gene assigned.
- KLMA_10598_misf_G1 → KLMA_10598_misf_G2 in the endoplasmic reticulum. KLMA_10598_ER no real function3, no gene assigned.
- KLMA_10598_misf_G2 → KLMA_10598_misf_G3 in the endoplasmic reticulum. KLMA_10598_ER no real function4, no gene assigned.
- KLMA_10598_misf_G3 → KLMA_10598_misf_G4 in the endoplasmic reticulum. KLMA 10598 GPImisfoldII, no gene assigned.
- KLMA_10598_misf_G4 → KLMA_10598_misf_G5 in the endoplasmic reticulum. KLMA 10598 sec Cue1p Ubc6p Ubc7p Hrd1p Hrd3p Der1p complex, no gene assigned.
- KLMA_10598_misf_G4 → KLMA_10598_misf_G5 in the endoplasmic reticulum. KLMA_10598_ERADM2_sec_Cue1p_Ubc6p_Ubc7p_Doa10p_complex, no gene assigned.
- KLMA 10598 misf G6 → KLMA 10598 misfolding in the cytoplasm. KLMA 10598 ERAD sec Dsk2p Rad23p Uba1p complex, no gene assigned.
- KLMA 10598 misfolding → KLMA 10598 subunit in the cytoplasm. KLMA_10598_degradation_misfolding_c, no gene assigned.
- 274 ATP + 274 H2O + KLMA 10598 subunit → 274 H+ + 274 ADP + 274 phosphate + 14 L-glycine + 8 L-serine + 7 L-glutamate + 8 L-glutamine + 8 L-aspartate + 13 L-alanine + 8 L-asparagine + 11 L-arginine + 11 L-threonine + L-cysteine + 8 L-tryptophan + 5 L-methionine + 32 L-leucine + 8 L-valine + 26 L-isoleucine + 8 L-lysine + 9 L-proline + 4 L-histidine + 16 L-phenylalanine + 7 L-tyrosine in the cytoplasm. r_KLMA_10598_subunit_degradation, no gene assigned.
- KLMA_10598_misf → KLMA_10598_misf2 in the endoplasmic reticulum. KLMA_10598_cycle_accumulation, no gene assigned.
- KLMA_10598[Golgi] → KLMA 10598 mature[Golgi] in the Golgi. KLMA_10598 Mature, no gene assigned.
- KLMA_10598_mature → KLMA_10598_folding in the endoplasmic reticulum. KLMA_10598_mature_GLER3_final demand, no gene assigned.
- KLMA_10599_OG_M1_M9_misf → KLMA_10599_OG_M1_M9_misf_G1 in the endoplasmic reticulum. KLMA 10599 OG M1 M9 ERAD2B, no gene assigned.
- KLMA_10599_OG_M1_M9_misf_G3 → KLMA_10599_OG_M1_M9_misf_G4 in the endoplasmic reticulum. KLMA 10599 OG M1 M9 GPImisfoldII, no gene assigned.
- KLMA_10599_OG_M1_M9_misf_G4 → KLMA_10599_OG_M1_M9_misf_G5 in the endoplasmic reticulum. KLMA 10599 OG M1 M9 sec Cue1p Ubc6p Ubc7p Hrd1p Hrd3p Der1p complex, no gene assigned.
- KLMA_10599_OG_M1_M9_misf_G4 → KLMA_10599_OG_M1_M9_misf_G5 in the endoplasmic reticulum. KLMA 10599 OG M1 M9 ERADM2 sec Cue1p Ubc6p Ubc7p Doa10p complex, no gene assigned.
- KLMA 10599 misfolding → KLMA 10599 subunit in the cytoplasm. KLMA_10599_degradation_misfolding_c, no gene assigned.
- 703 ATP + 703 H2O + KLMA 10599 subunit → 703 H+ + 703 ADP + 703 phosphate + 41 L-glycine + 36 L-serine + 29 L-glutamate + 14 L-glutamine + 31 L-aspartate + 34 L-alanine + 14 L-asparagine + 34 L-arginine + 30 L-threonine + 10 L-cysteine + 4 L-tryptophan + 14 L-methionine + 55 L-leucine + 31 L-valine + 37 L-isoleucine + 38 L-lysine + 26 L-proline + 11 L-histidine + 29 L-phenylalanine + 24 L-tyrosine in the cytoplasm. r_KLMA_10599_subunit_degradation, no gene assigned.
- KLMA_10599_OG_M1_M9_misf → KLMA_10599_OG_M1_M9_misf2 in the endoplasmic reticulum. KLMA 10599 OG M1 M9 cycle accumulation, no gene assigned.
- 3 GDP-alpha-D-mannose[Golgi] + KLMA 10599 OG M1 M8[Golgi] → 3 GDP[Golgi] + KLMA 10599 OG M1 M8 GNG G1[Golgi] in the Golgi. KLMA 10599 OG M1 M8 GLNG Golgi N linked glycosylation I sec Och1p complex, no gene assigned.
- 3 GDP-alpha-D-mannose[Golgi] + KLMA 10599 OG M1 M8 GNG G1[Golgi] → 3 GDP[Golgi] + KLMA 10599 OG M1 M8 GNG G2[Golgi] in the Golgi. KLMA 10599 OG M1 M8 GLNG Golgi N linked glycosylation II sec MPOLI complex, no gene assigned.
- 23.4 GDP-alpha-D-mannose[Golgi] + KLMA 10599 OG M1 M8 GNG G2[Golgi] → 23.4 GDP[Golgi] + KLMA 10599 OG M1 M8 GNG G3[Golgi] in the Golgi. KLMA 10599 OG M1 M8 GLNG Golgi N linked glycosylation III sec MPoLII complex, no gene assigned.
- 3 GDP-alpha-D-mannose[Golgi] + KLMA 10599 OG M1 M8 GNG G3[Golgi] → 3 GDP[Golgi] + KLMA 10599 OG M1 M8 GNG G4[Golgi] in the Golgi. KLMA 10599 OG M1 M8 GLNG Golgi N linked glycosylation II sec Mnn1p Mnn2p Mnn5p complex, no gene assigned.
- 3 GDP-alpha-D-mannose[Golgi] + KLMA 10599 OG M1 M8 GNG G4[Golgi] → 3 GDP[Golgi] + KLMA 10599 OG M1 M8 GNG G4 GOG G1[Golgi] in the Golgi. KLMA 10599 OG M1 M8 GNG G4 GLOG Golgi O linked manosylation I sec Kre2p ktr1p ktr3p complex, no gene assigned.
- 2 GDP-alpha-D-mannose[Golgi] + KLMA 10599 OG M1 M8 GNG G4 GOG G1[Golgi] → 2 GDP[Golgi] + KLMA 10599 OG M1 M8 GNG G4 GOG G2[Golgi] in the Golgi. KLMA 10599 OG M1 M8 GNG G4 GLOG Golgi O linked manosylation II sec Mnn1p complex, no gene assigned.
- KLMA 10599 OG M1 M8 GNG G4 GOG G2[Golgi] → KLMA 10599 OG M1 M8 GNG G4 GOG G2 mature[Golgi] in the Golgi. KLMA_10599_OG_M1_M8_GNG_G4_GOG_G2 Mature, no gene assigned.
- KLMA_10599_mature → KLMA_10599_folding in the endoplasmic reticulum. KLMA_10599_OG_M1_M8_GNG_G4_GOG_G2_mature_GLER3_final demand, no gene assigned.
- KLMA 10621 peptide → KLMA 10621 folding in the mitochondrion. KLMA_10621 folding into m, no gene assigned.
- KLMA 10621 folding → KLMA 10621 misfolding in the mitochondrion. KLMA_10621 Misfolding, no gene assigned.
- KLMA 10621 misfolding → KLMA 10621 subunit in the mitochondrion. KLMA_10621 Misfolding, no gene assigned.
- KLMA 10626 peptide → KLMA 10626 folding in the mitochondrion. KLMA_10626 folding into m, no gene assigned.
- KLMA 10626 folding → KLMA 10626 misfolding in the mitochondrion. KLMA_10626 Misfolding, no gene assigned.
- KLMA 10626 misfolding → KLMA 10626 subunit in the mitochondrion. KLMA_10626 Misfolding, no gene assigned.
- KLMA_10635_M9_misf → KLMA_10635_M9_misf_G1 in the endoplasmic reticulum. KLMA 10635 M9 ERAD2B, no gene assigned.
- KLMA_10635_M9_misf_G3 → KLMA_10635_M9_misf_G4 in the endoplasmic reticulum. KLMA 10635 M9 GPImisfoldII, no gene assigned.
- KLMA_10635_M9_misf_G4 → KLMA_10635_M9_misf_G5 in the endoplasmic reticulum. KLMA_10635_M9_Survaliancecplx formation of misfoled protein_Yos9p_Hrd3p_Hrd1p_Usa1p_Der1p, no gene assigned.
- KLMA 10635 misfolding → KLMA 10635 subunit in the cytoplasm. KLMA_10635_degradation_misfolding_c, no gene assigned.
- 689 ATP + 689 H2O + KLMA 10635 subunit → 689 H+ + 689 ADP + 689 phosphate + 34 L-glycine + 39 L-serine + 22 L-glutamate + 11 L-glutamine + 22 L-aspartate + 40 L-alanine + 21 L-asparagine + 18 L-arginine + 27 L-threonine + 10 L-cysteine + 10 L-tryptophan + 18 L-methionine + 56 L-leucine + 38 L-valine + 46 L-isoleucine + 33 L-lysine + 16 L-proline + 13 L-histidine + 40 L-phenylalanine + 17 L-tyrosine in the cytoplasm. r_KLMA_10635_subunit_degradation, no gene assigned.
- KLMA_10635_M9_misf → KLMA_10635_M9_misf2 in the endoplasmic reticulum. KLMA 10635 M9 cycle accumulation, no gene assigned.
- 3 GDP-alpha-D-mannose[Golgi] + KLMA 10635 M8[Golgi] → 3 GDP[Golgi] + KLMA 10635 M8 GNG G1[Golgi] in the Golgi. KLMA 10635 M8 GLNG Golgi N linked glycosylation I sec Och1p complex, no gene assigned.
- 3 GDP-alpha-D-mannose[Golgi] + KLMA 10635 M8 GNG G1[Golgi] → 3 GDP[Golgi] + KLMA 10635 M8 GNG G2[Golgi] in the Golgi. KLMA 10635 M8 GLNG Golgi N linked glycosylation II sec MPOLI complex, no gene assigned.
- 23.4 GDP-alpha-D-mannose[Golgi] + KLMA 10635 M8 GNG G2[Golgi] → 23.4 GDP[Golgi] + KLMA 10635 M8 GNG G3[Golgi] in the Golgi. KLMA 10635 M8 GLNG Golgi N linked glycosylation III sec MPoLII complex, no gene assigned.
- 3 GDP-alpha-D-mannose[Golgi] + KLMA 10635 M8 GNG G3[Golgi] → 3 GDP[Golgi] + KLMA 10635 M8 GNG G4[Golgi] in the Golgi. KLMA 10635 M8 GLNG Golgi N linked glycosylation II sec Mnn1p Mnn2p Mnn5p complex, no gene assigned.
- KLMA 10635 M8 GNG G4[Golgi] → KLMA 10635 M8 GNG G4 mature[Golgi] in the Golgi. KLMA_10635_M8_GNG_G4 Mature, no gene assigned.
- KLMA 10640 peptide → KLMA 10640 folding in the peroxisome. KLMA_10640 folding into p, no gene assigned.
- KLMA 10640 folding → KLMA 10640 misfolding in the peroxisome. KLMA_10640 Misfolding, no gene assigned.
- KLMA 10640 misfolding → KLMA 10640 subunit in the peroxisome. KLMA_10640 Misfolding, no gene assigned.
- KLMA_10649_M9_misf → KLMA_10649_M9_misf_G1 in the endoplasmic reticulum. KLMA 10649 M9 ERAD2B, no gene assigned.
- KLMA_10649_M9_misf_G3 → KLMA_10649_M9_misf_G4 in the endoplasmic reticulum. KLMA 10649 M9 GPImisfoldII, no gene assigned.
- KLMA_10649_M9_misf_G4 → KLMA_10649_M9_misf_G5 in the endoplasmic reticulum. KLMA_10649_M9_Survaliancecplx formation of misfoled protein_Yos9p_Hrd3p_Hrd1p_Usa1p_Der1p, no gene assigned.
- KLMA 10649 misfolding → KLMA 10649 subunit in the cytoplasm. KLMA_10649_degradation_misfolding_c, no gene assigned.
- 702 ATP + 702 H2O + KLMA 10649 subunit → 702 H+ + 702 ADP + 702 phosphate + 45 L-glycine + 39 L-serine + 32 L-glutamate + 18 L-glutamine + 38 L-aspartate + 27 L-alanine + 29 L-asparagine + 16 L-arginine + 33 L-threonine + 8 L-cysteine + 4 L-tryptophan + 12 L-methionine + 48 L-leucine + 41 L-valine + 39 L-isoleucine + 45 L-lysine + 19 L-proline + 12 L-histidine + 21 L-phenylalanine + 15 L-tyrosine in the cytoplasm. r_KLMA_10649_subunit_degradation, no gene assigned.
- KLMA_10649_M9_misf → KLMA_10649_M9_misf2 in the endoplasmic reticulum. KLMA 10649 M9 cycle accumulation, no gene assigned.
- 6 GDP-alpha-D-mannose[Golgi] + KLMA 10649 M8[Golgi] → 6 GDP[Golgi] + KLMA 10649 M8 GNG G1[Golgi] in the Golgi. KLMA 10649 M8 GLNG Golgi N linked glycosylation I sec Och1p complex, no gene assigned.
- 6 GDP-alpha-D-mannose[Golgi] + KLMA 10649 M8 GNG G1[Golgi] → 6 GDP[Golgi] + KLMA 10649 M8 GNG G2[Golgi] in the Golgi. KLMA 10649 M8 GLNG Golgi N linked glycosylation II sec MPOLI complex, no gene assigned.
- 46.8 GDP-alpha-D-mannose[Golgi] + KLMA 10649 M8 GNG G2[Golgi] → 46.8 GDP[Golgi] + KLMA 10649 M8 GNG G3[Golgi] in the Golgi. KLMA 10649 M8 GLNG Golgi N linked glycosylation III sec MPoLII complex, no gene assigned.
- 6 GDP-alpha-D-mannose[Golgi] + KLMA 10649 M8 GNG G3[Golgi] → 6 GDP[Golgi] + KLMA 10649 M8 GNG G4[Golgi] in the Golgi. KLMA 10649 M8 GLNG Golgi N linked glycosylation II sec Mnn1p Mnn2p Mnn5p complex, no gene assigned.
- KLMA 10649 M8 GNG G4[Golgi] → KLMA 10649 M8 GNG G4 mature[Golgi] in the Golgi. KLMA_10649_M8_GNG_G4 Mature, no gene assigned.
- KLMA_10653_misf → KLMA_10653_misf_G1 in the endoplasmic reticulum. KLMA_10653_ERAD2B, no gene assigned.
- KLMA_10653_misf_G1 → KLMA_10653_misf_G2 in the endoplasmic reticulum. KLMA_10653_ER no real function3, no gene assigned.
- KLMA_10653_misf_G2 → KLMA_10653_misf_G3 in the endoplasmic reticulum. KLMA_10653_ER no real function4, no gene assigned.
- KLMA_10653_misf_G3 → KLMA_10653_misf_G4 in the endoplasmic reticulum. KLMA 10653 GPImisfoldII, no gene assigned.
- KLMA_10653_misf_G4 → KLMA_10653_misf_G5 in the endoplasmic reticulum. KLMA_10653_Survaliancecplx formation of misfoled protein_Yos9p_Hrd3p_Hrd1p_Usa1p_Der1p, no gene assigned.
- KLMA 10653 misf G6 → KLMA 10653 misfolding in the cytoplasm. KLMA 10653 ERAD sec Dsk2p Rad23p Uba1p complex, no gene assigned.
- KLMA 10653 misfolding → KLMA 10653 subunit in the cytoplasm. KLMA_10653_degradation_misfolding_c, no gene assigned.
- 1899 ATP + 1899 H2O + KLMA 10653 subunit → 1899 H+ + 1899 ADP + 1899 phosphate + 98 L-glycine + 124 L-serine + 87 L-glutamate + 51 L-glutamine + 59 L-aspartate + 107 L-alanine + 51 L-asparagine + 68 L-arginine + 91 L-threonine + 25 L-cysteine + 18 L-tryptophan + 43 L-methionine + 140 L-leucine + 91 L-valine + 89 L-isoleucine + 85 L-lysine + 46 L-proline + 19 L-histidine + 90 L-phenylalanine + 80 L-tyrosine in the cytoplasm. r_KLMA_10653_subunit_degradation, no gene assigned.
- KLMA_10653_misf → KLMA_10653_misf2 in the endoplasmic reticulum. KLMA_10653_cycle_accumulation, no gene assigned.
- KLMA_10653[Golgi] → KLMA 10653 mature[Golgi] in the Golgi. KLMA_10653 Mature, no gene assigned.
- KLMA_10654_misf → KLMA_10654_misf_G1 in the endoplasmic reticulum. KLMA_10654_ERAD2B, no gene assigned.
- KLMA_10654_misf_G1 → KLMA_10654_misf_G2 in the endoplasmic reticulum. KLMA_10654_ER no real function3, no gene assigned.
- KLMA_10654_misf_G2 → KLMA_10654_misf_G3 in the endoplasmic reticulum. KLMA_10654_ER no real function4, no gene assigned.
- KLMA_10654_misf_G3 → KLMA_10654_misf_G4 in the endoplasmic reticulum. KLMA 10654 GPImisfoldII, no gene assigned.
- KLMA_10654_misf_G4 → KLMA_10654_misf_G5 in the endoplasmic reticulum. KLMA_10654_Survaliancecplx formation of misfoled protein_Yos9p_Hrd3p_Hrd1p_Usa1p_Der1p, no gene assigned.
- KLMA 10654 misf G6 → KLMA 10654 misfolding in the cytoplasm. KLMA 10654 ERAD sec Dsk2p Rad23p Uba1p complex, no gene assigned.
- KLMA 10654 misfolding → KLMA 10654 subunit in the cytoplasm. KLMA_10654_degradation_misfolding_c, no gene assigned.
- 811 ATP + 811 H2O + KLMA 10654 subunit → 811 H+ + 811 ADP + 811 phosphate + 34 L-glycine + 68 L-serine + 21 L-glutamate + 15 L-glutamine + 25 L-aspartate + 54 L-alanine + 26 L-asparagine + 27 L-arginine + 29 L-threonine + 9 L-cysteine + 22 L-tryptophan + 18 L-methionine + 56 L-leucine + 45 L-valine + 43 L-isoleucine + 25 L-lysine + 21 L-proline + 9 L-histidine + 45 L-phenylalanine + 33 L-tyrosine in the cytoplasm. r_KLMA_10654_subunit_degradation, no gene assigned.
- KLMA_10654_misf → KLMA_10654_misf2 in the endoplasmic reticulum. KLMA_10654_cycle_accumulation, no gene assigned.
- KLMA_10654[Golgi] → KLMA 10654 mature[Golgi] in the Golgi. KLMA_10654 Mature, no gene assigned.
- KLMA_10655_misf → KLMA_10655_misf_G1 in the endoplasmic reticulum. KLMA_10655_ERAD2B, no gene assigned.
- KLMA_10655_misf_G1 → KLMA_10655_misf_G2 in the endoplasmic reticulum. KLMA_10655_ER no real function3, no gene assigned.
- KLMA_10655_misf_G2 → KLMA_10655_misf_G3 in the endoplasmic reticulum. KLMA_10655_ER no real function4, no gene assigned.
- KLMA_10655_misf_G3 → KLMA_10655_misf_G4 in the endoplasmic reticulum. KLMA 10655 GPImisfoldII, no gene assigned.
- KLMA_10655_misf_G4 → KLMA_10655_misf_G5 in the endoplasmic reticulum. KLMA_10655_Survaliancecplx formation of misfoled protein_Yos9p_Hrd3p_Hrd1p_Usa1p_Der1p, no gene assigned.
- KLMA 10655 misf G6 → KLMA 10655 misfolding in the cytoplasm. KLMA 10655 ERAD sec Dsk2p Rad23p Uba1p complex, no gene assigned.
- KLMA 10655 misfolding → KLMA 10655 subunit in the cytoplasm. KLMA_10655_degradation_misfolding_c, no gene assigned.
- 2037 ATP + 2037 H2O + KLMA 10655 subunit → 2037 H+ + 2037 ADP + 2037 phosphate + 101 L-glycine + 124 L-serine + 89 L-glutamate + 62 L-glutamine + 79 L-aspartate + 107 L-alanine + 57 L-asparagine + 78 L-arginine + 95 L-threonine + 34 L-cysteine + 25 L-tryptophan + 48 L-methionine + 138 L-leucine + 96 L-valine + 79 L-isoleucine + 92 L-lysine + 66 L-proline + 38 L-histidine + 89 L-phenylalanine + 71 L-tyrosine in the cytoplasm. r_KLMA_10655_subunit_degradation, no gene assigned.
- KLMA_10655_misf → KLMA_10655_misf2 in the endoplasmic reticulum. KLMA_10655_cycle_accumulation, no gene assigned.
- KLMA_10655[Golgi] → KLMA 10655 mature[Golgi] in the Golgi. KLMA_10655 Mature, no gene assigned.
- KLMA_10656_M9_misf → KLMA_10656_M9_misf_G1 in the endoplasmic reticulum. KLMA 10656 M9 ERAD2B, no gene assigned.
- KLMA_10656_M9_misf_G3 → KLMA_10656_M9_misf_G4 in the endoplasmic reticulum. KLMA 10656 M9 GPImisfoldII, no gene assigned.
- KLMA_10656_M9_misf_G4 → KLMA_10656_M9_misf_G5 in the endoplasmic reticulum. KLMA_10656_M9_Survaliancecplx formation of misfoled protein_Yos9p_Hrd3p_Hrd1p_Usa1p_Der1p, no gene assigned.
- KLMA 10656 misfolding → KLMA 10656 subunit in the cytoplasm. KLMA_10656_degradation_misfolding_c, no gene assigned.
- 1493 ATP + 1493 H2O + KLMA 10656 subunit → 1493 H+ + 1493 ADP + 1493 phosphate + 59 L-glycine + 97 L-serine + 57 L-glutamate + 36 L-glutamine + 73 L-aspartate + 69 L-alanine + 55 L-asparagine + 50 L-arginine + 69 L-threonine + 20 L-cysteine + 17 L-tryptophan + 29 L-methionine + 106 L-leucine + 71 L-valine + 82 L-isoleucine + 77 L-lysine + 61 L-proline + 25 L-histidine + 53 L-phenylalanine + 44 L-tyrosine in the cytoplasm. r_KLMA_10656_subunit_degradation, no gene assigned.
- KLMA_10656_M9_misf → KLMA_10656_M9_misf2 in the endoplasmic reticulum. KLMA 10656 M9 cycle accumulation, no gene assigned.
- 9 GDP-alpha-D-mannose[Golgi] + KLMA 10656 M8[Golgi] → 9 GDP[Golgi] + KLMA 10656 M8 GNG G1[Golgi] in the Golgi. KLMA 10656 M8 GLNG Golgi N linked glycosylation I sec Och1p complex, no gene assigned.
- 9 GDP-alpha-D-mannose[Golgi] + KLMA 10656 M8 GNG G1[Golgi] → 9 GDP[Golgi] + KLMA 10656 M8 GNG G2[Golgi] in the Golgi. KLMA 10656 M8 GLNG Golgi N linked glycosylation II sec MPOLI complex, no gene assigned.
- 70.2 GDP-alpha-D-mannose[Golgi] + KLMA 10656 M8 GNG G2[Golgi] → 70.2 GDP[Golgi] + KLMA 10656 M8 GNG G3[Golgi] in the Golgi. KLMA 10656 M8 GLNG Golgi N linked glycosylation III sec MPoLII complex, no gene assigned.
- 9 GDP-alpha-D-mannose[Golgi] + KLMA 10656 M8 GNG G3[Golgi] → 9 GDP[Golgi] + KLMA 10656 M8 GNG G4[Golgi] in the Golgi. KLMA 10656 M8 GLNG Golgi N linked glycosylation II sec Mnn1p Mnn2p Mnn5p complex, no gene assigned.
- KLMA 10656 M8 GNG G4[Golgi] → KLMA 10656 M8 GNG G4 mature[Golgi] in the Golgi. KLMA_10656_M8_GNG_G4 Mature, no gene assigned.
- KLMA_10658_OG_M1_M9_misf → KLMA_10658_OG_M1_M9_misf_G1 in the endoplasmic reticulum. KLMA 10658 OG M1 M9 ERAD2B, no gene assigned.
- KLMA_10658_OG_M1_M9_misf_G3 → KLMA_10658_OG_M1_M9_misf_G4 in the endoplasmic reticulum. KLMA 10658 OG M1 M9 GPImisfoldII, no gene assigned.
- KLMA_10658_OG_M1_M9_misf_G4 → KLMA_10658_OG_M1_M9_misf_G5 in the endoplasmic reticulum. KLMA_10658_OG_M1_M9_Survaliancecplx formation of misfoled protein_Yos9p_Hrd3p_Hrd1p_Usa1p_Der1p, no gene assigned.
- KLMA 10658 misfolding → KLMA 10658 subunit in the cytoplasm. KLMA_10658_degradation_misfolding_c, no gene assigned.
- 1162 ATP + 1162 H2O + KLMA 10658 subunit → 1162 H+ + 1162 ADP + 1162 phosphate + 43 L-glycine + 73 L-serine + 49 L-glutamate + 34 L-glutamine + 45 L-aspartate + 61 L-alanine + 45 L-asparagine + 45 L-arginine + 53 L-threonine + 14 L-cysteine + 15 L-tryptophan + 27 L-methionine + 83 L-leucine + 50 L-valine + 53 L-isoleucine + 52 L-lysine + 40 L-proline + 19 L-histidine + 49 L-phenylalanine + 45 L-tyrosine in the cytoplasm. r_KLMA_10658_subunit_degradation, no gene assigned.
- KLMA_10658_OG_M1_M9_misf → KLMA_10658_OG_M1_M9_misf2 in the endoplasmic reticulum. KLMA 10658 OG M1 M9 cycle accumulation, no gene assigned.
- GDP-alpha-D-mannose[Golgi] + KLMA 10658 OG M1 M8[Golgi] → GDP[Golgi] + KLMA 10658 OG M1 M8 GNG G1[Golgi] in the Golgi. KLMA 10658 OG M1 M8 GLNG Golgi N linked glycosylation I sec Och1p complex, no gene assigned.
- GDP-alpha-D-mannose[Golgi] + KLMA 10658 OG M1 M8 GNG G1[Golgi] → GDP[Golgi] + KLMA 10658 OG M1 M8 GNG G2[Golgi] in the Golgi. KLMA 10658 OG M1 M8 GLNG Golgi N linked glycosylation II sec MPOLI complex, no gene assigned.
- 7.8 GDP-alpha-D-mannose[Golgi] + KLMA 10658 OG M1 M8 GNG G2[Golgi] → 7.8 GDP[Golgi] + KLMA 10658 OG M1 M8 GNG G3[Golgi] in the Golgi. KLMA 10658 OG M1 M8 GLNG Golgi N linked glycosylation III sec MPoLII complex, no gene assigned.
- GDP-alpha-D-mannose[Golgi] + KLMA 10658 OG M1 M8 GNG G3[Golgi] → GDP[Golgi] + KLMA 10658 OG M1 M8 GNG G4[Golgi] in the Golgi. KLMA 10658 OG M1 M8 GLNG Golgi N linked glycosylation II sec Mnn1p Mnn2p Mnn5p complex, no gene assigned.
- 6 GDP-alpha-D-mannose[Golgi] + KLMA 10658 OG M1 M8 GNG G4[Golgi] → 6 GDP[Golgi] + KLMA 10658 OG M1 M8 GNG G4 GOG G1[Golgi] in the Golgi. KLMA 10658 OG M1 M8 GNG G4 GLOG Golgi O linked manosylation I sec Kre2p ktr1p ktr3p complex, no gene assigned.
- 4 GDP-alpha-D-mannose[Golgi] + KLMA 10658 OG M1 M8 GNG G4 GOG G1[Golgi] → 4 GDP[Golgi] + KLMA 10658 OG M1 M8 GNG G4 GOG G2[Golgi] in the Golgi. KLMA 10658 OG M1 M8 GNG G4 GLOG Golgi O linked manosylation II sec Mnn1p complex, no gene assigned.
- KLMA 10658 OG M1 M8 GNG G4 GOG G2[Golgi] → KLMA 10658 OG M1 M8 GNG G4 GOG G2 mature[Golgi] in the Golgi. KLMA_10658_OG_M1_M8_GNG_G4_GOG_G2 Mature, no gene assigned.
- KLMA_10678_misf → KLMA_10678_misf_G1 in the endoplasmic reticulum. KLMA_10678_ERAD2B, no gene assigned.
- KLMA_10678_misf_G1 → KLMA_10678_misf_G2 in the endoplasmic reticulum. KLMA_10678_ER no real function3, no gene assigned.
- KLMA_10678_misf_G2 → KLMA_10678_misf_G3 in the endoplasmic reticulum. KLMA_10678_ER no real function4, no gene assigned.
- KLMA_10678_misf_G3 → KLMA_10678_misf_G4 in the endoplasmic reticulum. KLMA 10678 GPImisfoldII, no gene assigned.
- KLMA_10678_misf_G4 → KLMA_10678_misf_G5 in the endoplasmic reticulum. KLMA_10678_Survaliancecplx formation of misfoled protein_Yos9p_Hrd3p_Hrd1p_Usa1p_Der1p, no gene assigned.
- KLMA 10678 misf G6 → KLMA 10678 misfolding in the cytoplasm. KLMA 10678 ERAD sec Dsk2p Rad23p Uba1p complex, no gene assigned.
- KLMA 10678 misfolding → KLMA 10678 subunit in the cytoplasm. KLMA_10678_degradation_misfolding_c, no gene assigned.
- 1749 ATP + 1749 H2O + KLMA 10678 subunit → 1749 H+ + 1749 ADP + 1749 phosphate + 67 L-glycine + 99 L-serine + 89 L-glutamate + 41 L-glutamine + 72 L-aspartate + 86 L-alanine + 72 L-asparagine + 63 L-arginine + 75 L-threonine + 12 L-cysteine + 14 L-tryptophan + 41 L-methionine + 152 L-leucine + 88 L-valine + 123 L-isoleucine + 81 L-lysine + 49 L-proline + 17 L-histidine + 60 L-phenylalanine + 46 L-tyrosine in the cytoplasm. r_KLMA_10678_subunit_degradation, no gene assigned.
- KLMA_10678_misf → KLMA_10678_misf2 in the endoplasmic reticulum. KLMA_10678_cycle_accumulation, no gene assigned.
- KLMA_10678[Golgi] → KLMA 10678 mature[Golgi] in the Golgi. KLMA_10678 Mature, no gene assigned.
- KLMA_10684_M9_misf → KLMA_10684_M9_misf_G1 in the endoplasmic reticulum. KLMA 10684 M9 ERAD2B, no gene assigned.
- KLMA_10684_M9_misf_G3 → KLMA_10684_M9_misf_G4 in the endoplasmic reticulum. KLMA 10684 M9 GPImisfoldII, no gene assigned.
- KLMA_10684_M9_misf_G4 → KLMA_10684_M9_misf_G5 in the endoplasmic reticulum. KLMA_10684_M9_Survaliancecplx formation of misfoled protein_Yos9p_Hrd3p_Hrd1p_Usa1p_Der1p, no gene assigned.
- KLMA 10684 misfolding → KLMA 10684 subunit in the cytoplasm. KLMA_10684_degradation_misfolding_c, no gene assigned.
- 374 ATP + 374 H2O + KLMA 10684 subunit → 374 H+ + 374 ADP + 374 phosphate + 16 L-glycine + 24 L-serine + 10 L-glutamate + 11 L-glutamine + 10 L-aspartate + 21 L-alanine + 9 L-asparagine + 14 L-arginine + 28 L-threonine + 4 L-cysteine + 5 L-tryptophan + 10 L-methionine + 33 L-leucine + 21 L-valine + 16 L-isoleucine + 6 L-lysine + 13 L-proline + 6 L-histidine + 16 L-phenylalanine + 16 L-tyrosine in the cytoplasm. r_KLMA_10684_subunit_degradation, no gene assigned.
- KLMA_10684_M9_misf → KLMA_10684_M9_misf2 in the endoplasmic reticulum. KLMA 10684 M9 cycle accumulation, no gene assigned.
- 3 GDP-alpha-D-mannose[Golgi] + KLMA 10684 M8[Golgi] → 3 GDP[Golgi] + KLMA 10684 M8 GNG G1[Golgi] in the Golgi. KLMA 10684 M8 GLNG Golgi N linked glycosylation I sec Och1p complex, no gene assigned.
- 3 GDP-alpha-D-mannose[Golgi] + KLMA 10684 M8 GNG G1[Golgi] → 3 GDP[Golgi] + KLMA 10684 M8 GNG G2[Golgi] in the Golgi. KLMA 10684 M8 GLNG Golgi N linked glycosylation II sec MPOLI complex, no gene assigned.
- 23.4 GDP-alpha-D-mannose[Golgi] + KLMA 10684 M8 GNG G2[Golgi] → 23.4 GDP[Golgi] + KLMA 10684 M8 GNG G3[Golgi] in the Golgi. KLMA 10684 M8 GLNG Golgi N linked glycosylation III sec MPoLII complex, no gene assigned.
- 3 GDP-alpha-D-mannose[Golgi] + KLMA 10684 M8 GNG G3[Golgi] → 3 GDP[Golgi] + KLMA 10684 M8 GNG G4[Golgi] in the Golgi. KLMA 10684 M8 GLNG Golgi N linked glycosylation II sec Mnn1p Mnn2p Mnn5p complex, no gene assigned.
- KLMA 10684 M8 GNG G4[Golgi] → KLMA 10684 M8 GNG G4 mature[Golgi] in the Golgi. KLMA_10684_M8_GNG_G4 Mature, no gene assigned.
- KLMA_10689_GPI_G6_M9_misf → KLMA_10689_GPI_G6_M9_misf_G1 in the endoplasmic reticulum. KLMA 10689 GPI G6 M9 ERAD2B, no gene assigned.
- KLMA_10689_GPI_G6_M9_misf_G4 → KLMA_10689_GPI_G6_M9_misf_G5 in the endoplasmic reticulum. KLMA_10689_GPI_G6_M9_Survaliancecplx formation of misfoled protein_Yos9p_Hrd3p_Hrd1p_Usa1p_Der1p, no gene assigned.
- KLMA 10689 misfolding → KLMA 10689 subunit in the cytoplasm. KLMA_10689_degradation_misfolding_c, no gene assigned.
- 369 ATP + 369 H2O + KLMA 10689 subunit → 369 H+ + 369 ADP + 369 phosphate + 9 L-glycine + 24 L-serine + 30 L-glutamate + 23 L-glutamine + 14 L-aspartate + 14 L-alanine + 20 L-asparagine + 14 L-arginine + 17 L-threonine + 2 L-cysteine + L-tryptophan + 4 L-methionine + 32 L-leucine + 13 L-valine + 20 L-isoleucine + 19 L-lysine + 3 L-proline + 6 L-histidine + 14 L-phenylalanine + 6 L-tyrosine in the cytoplasm. r_KLMA_10689_subunit_degradation, no gene assigned.
- KLMA_10689_GPI_G6_M9_misf → KLMA_10689_GPI_G6_M9_misf2 in the endoplasmic reticulum. KLMA 10689 GPI G6 M9 cycle accumulation, no gene assigned.
- GDP-alpha-D-mannose[Golgi] + KLMA 10689 GPI G6 M8[Golgi] → GDP[Golgi] + KLMA 10689 GPI G6 M8 GNG G1[Golgi] in the Golgi. KLMA 10689 GPI G6 M8 GLNG Golgi N linked glycosylation I sec Och1p complex, no gene assigned.
- GDP-alpha-D-mannose[Golgi] + KLMA 10689 GPI G6 M8 GNG G1[Golgi] → GDP[Golgi] + KLMA 10689 GPI G6 M8 GNG G2[Golgi] in the Golgi. KLMA 10689 GPI G6 M8 GLNG Golgi N linked glycosylation II sec MPOLI complex, no gene assigned.
- 7.8 GDP-alpha-D-mannose[Golgi] + KLMA 10689 GPI G6 M8 GNG G2[Golgi] → 7.8 GDP[Golgi] + KLMA 10689 GPI G6 M8 GNG G3[Golgi] in the Golgi. KLMA 10689 GPI G6 M8 GLNG Golgi N linked glycosylation III sec MPoLII complex, no gene assigned.
- GDP-alpha-D-mannose[Golgi] + KLMA 10689 GPI G6 M8 GNG G3[Golgi] → GDP[Golgi] + KLMA 10689 GPI G6 M8 GNG G4[Golgi] in the Golgi. KLMA 10689 GPI G6 M8 GLNG Golgi N linked glycosylation II sec Mnn1p Mnn2p Mnn5p complex, no gene assigned.
- KLMA 10689 GPI G6 M8 GNG G4[Golgi] → KLMA 10689 GPI G6 M8 GNG G4 mature[Golgi] in the Golgi. KLMA_10689_GPI_G6_M8_GNG_G4 Mature, no gene assigned.
- KLMA 10692 peptide → KLMA 10692 folding in the mitochondrion. KLMA_10692 folding into m, no gene assigned.
- KLMA 10692 folding → KLMA 10692 misfolding in the mitochondrion. KLMA_10692 Misfolding, no gene assigned.
- KLMA 10692 misfolding → KLMA 10692 subunit in the mitochondrion. KLMA_10692 Misfolding, no gene assigned.
- KLMA 10695 peptide → KLMA 10695 folding in the mitochondrion. KLMA_10695 folding into m, no gene assigned.
- KLMA 10695 folding → KLMA 10695 misfolding in the mitochondrion. KLMA_10695 Misfolding, no gene assigned.
- KLMA 10695 misfolding → KLMA 10695 subunit in the mitochondrion. KLMA_10695 Misfolding, no gene assigned.
- KLMA_10707_OG_M1_misf → KLMA_10707_OG_M1_misf_G1 in the endoplasmic reticulum. KLMA 10707 OG M1 ERAD2B, no gene assigned.
- KLMA_10707_OG_M1_misf_G1 → KLMA_10707_OG_M1_misf_G2 in the endoplasmic reticulum. KLMA_10707_OG_M1_ER no real function3, no gene assigned.
- KLMA_10707_OG_M1_misf_G2 → KLMA_10707_OG_M1_misf_G3 in the endoplasmic reticulum. KLMA_10707_OG_M1_ER no real function4, no gene assigned.
- KLMA_10707_OG_M1_misf_G3 → KLMA_10707_OG_M1_misf_G4 in the endoplasmic reticulum. KLMA 10707 OG M1 GPImisfoldII, no gene assigned.
- KLMA_10707_OG_M1_misf_G4 → KLMA_10707_OG_M1_misf_G5 in the endoplasmic reticulum. KLMA 10707 OG M1 sec Cue1p Ubc6p Ubc7p Hrd1p Hrd3p Der1p complex, no gene assigned.
- KLMA_10707_OG_M1_misf_G4 → KLMA_10707_OG_M1_misf_G5 in the endoplasmic reticulum. KLMA 10707 OG M1 ERADM2 sec Cue1p Ubc6p Ubc7p Doa10p complex, no gene assigned.
- KLMA 10707 misfolding → KLMA 10707 subunit in the cytoplasm. KLMA_10707_degradation_misfolding_c, no gene assigned.
- 557 ATP + 557 H2O + KLMA 10707 subunit → 557 H+ + 557 ADP + 557 phosphate + 27 L-glycine + 31 L-serine + 28 L-glutamate + 17 L-glutamine + 40 L-aspartate + 24 L-alanine + 20 L-asparagine + 24 L-arginine + 13 L-threonine + 2 L-cysteine + 12 L-tryptophan + 12 L-methionine + 38 L-leucine + 30 L-valine + 20 L-isoleucine + 20 L-lysine + 22 L-proline + 15 L-histidine + 19 L-phenylalanine + 16 L-tyrosine in the cytoplasm. r_KLMA_10707_subunit_degradation, no gene assigned.
- KLMA_10707_OG_M1_misf → KLMA_10707_OG_M1_misf2 in the endoplasmic reticulum. KLMA 10707 OG M1 cycle accumulation, no gene assigned.
- 3 GDP-alpha-D-mannose[Golgi] + KLMA 10707 OG M1[Golgi] → 3 GDP[Golgi] + KLMA 10707 OG M1 GOG G1[Golgi] in the Golgi. KLMA 10707 OG M1 GLOG Golgi O linked manosylation I sec Kre2p ktr1p ktr3p complex, no gene assigned.
- 2 GDP-alpha-D-mannose[Golgi] + KLMA 10707 OG M1 GOG G1[Golgi] → 2 GDP[Golgi] + KLMA 10707 OG M1 GOG G2[Golgi] in the Golgi. KLMA 10707 OG M1 GLOG Golgi O linked manosylation II sec Mnn1p complex, no gene assigned.
- KLMA 10707 OG M1 GOG G2[Golgi] → KLMA 10707 OG M1 GOG G2 mature[Golgi] in the Golgi. KLMA_10707_OG_M1_GOG_G2 Mature, no gene assigned.
- KLMA_10707_mature → KLMA_10707_folding in the endoplasmic reticulum. KLMA_10707_OG_M1_GOG_G2_mature_GLER3_final demand, no gene assigned.
- KLMA_10710_M9_misf → KLMA_10710_M9_misf_G1 in the endoplasmic reticulum. KLMA 10710 M9 ERAD2B, no gene assigned.
- KLMA_10710_M9_misf_G3 → KLMA_10710_M9_misf_G4 in the endoplasmic reticulum. KLMA 10710 M9 GPImisfoldII, no gene assigned.
- KLMA_10710_M9_misf_G4 → KLMA_10710_M9_misf_G5 in the endoplasmic reticulum. KLMA 10710 M9 sec Cue1p Ubc6p Ubc7p Hrd1p Hrd3p Der1p complex, no gene assigned.
- KLMA_10710_M9_misf_G4 → KLMA_10710_M9_misf_G5 in the endoplasmic reticulum. KLMA 10710 M9 ERADM2 sec Cue1p Ubc6p Ubc7p Doa10p complex, no gene assigned.
- KLMA 10710 misfolding → KLMA 10710 subunit in the cytoplasm. KLMA_10710_degradation_misfolding_c, no gene assigned.
- 1540 ATP + 1540 H2O + KLMA 10710 subunit → 1540 H+ + 1540 ADP + 1540 phosphate + 72 L-glycine + 80 L-serine + 75 L-glutamate + 37 L-glutamine + 64 L-aspartate + 89 L-alanine + 38 L-asparagine + 44 L-arginine + 63 L-threonine + 15 L-cysteine + 13 L-tryptophan + 36 L-methionine + 131 L-leucine + 78 L-valine + 90 L-isoleucine + 76 L-lysine + 60 L-proline + 25 L-histidine + 66 L-phenylalanine + 34 L-tyrosine in the cytoplasm. r_KLMA_10710_subunit_degradation, no gene assigned.
- KLMA_10710_M9_misf → KLMA_10710_M9_misf2 in the endoplasmic reticulum. KLMA 10710 M9 cycle accumulation, no gene assigned.
- 5 GDP-alpha-D-mannose[Golgi] + KLMA 10710 M8[Golgi] → 5 GDP[Golgi] + KLMA 10710 M8 GNG G1[Golgi] in the Golgi. KLMA 10710 M8 GLNG Golgi N linked glycosylation I sec Och1p complex, no gene assigned.
- 5 GDP-alpha-D-mannose[Golgi] + KLMA 10710 M8 GNG G1[Golgi] → 5 GDP[Golgi] + KLMA 10710 M8 GNG G2[Golgi] in the Golgi. KLMA 10710 M8 GLNG Golgi N linked glycosylation II sec MPOLI complex, no gene assigned.
- 39 GDP-alpha-D-mannose[Golgi] + KLMA 10710 M8 GNG G2[Golgi] → 39 GDP[Golgi] + KLMA 10710 M8 GNG G3[Golgi] in the Golgi. KLMA 10710 M8 GLNG Golgi N linked glycosylation III sec MPoLII complex, no gene assigned.
- 5 GDP-alpha-D-mannose[Golgi] + KLMA 10710 M8 GNG G3[Golgi] → 5 GDP[Golgi] + KLMA 10710 M8 GNG G4[Golgi] in the Golgi. KLMA 10710 M8 GLNG Golgi N linked glycosylation II sec Mnn1p Mnn2p Mnn5p complex, no gene assigned.
- KLMA 10710 M8 GNG G4[Golgi] → KLMA 10710 M8 GNG G4 mature[Golgi] in the Golgi. KLMA_10710_M8_GNG_G4 Mature, no gene assigned.
- KLMA_10710_mature → KLMA_10710_folding in the endoplasmic reticulum. KLMA_10710_M8_GNG_G4_mature_GLER3_final demand, no gene assigned.
- KLMA 10712 peptide → KLMA 10712 folding in the mitochondrion. KLMA_10712 folding into m, no gene assigned.
- KLMA 10712 folding → KLMA 10712 misfolding in the mitochondrion. KLMA_10712 Misfolding, no gene assigned.
- KLMA 10712 misfolding → KLMA 10712 subunit in the mitochondrion. KLMA_10712 Misfolding, no gene assigned.
- KLMA_10717_misf → KLMA_10717_misf_G1 in the endoplasmic reticulum. KLMA_10717_ERAD2B, no gene assigned.
- KLMA_10717_misf_G1 → KLMA_10717_misf_G2 in the endoplasmic reticulum. KLMA_10717_ER no real function3, no gene assigned.
- KLMA_10717_misf_G2 → KLMA_10717_misf_G3 in the endoplasmic reticulum. KLMA_10717_ER no real function4, no gene assigned.
- KLMA_10717_misf_G3 → KLMA_10717_misf_G4 in the endoplasmic reticulum. KLMA 10717 GPImisfoldII, no gene assigned.